Microbial metabolism in diverse environments - Spirosoma taeanense (part 1 of 2)
KEGG pathway stae01120
Organism: Spirosoma taeanense (Prokaryotes > Bacteria > Bacteroidota > Spirosoma)
Projected from a reference pathway through KEGG orthologs, so not all of it need apply to this organism.
Only part of this genome's gene assignments is listed here.
Class: Pathway map

[Pentose phosphate pathway (Pentose phosphate cycle) (module M00004, complete in this genome)]
1. beta-D-Glucose 6-phosphate <=> D-Glucono-1,5-lactone 6-phosphate. beta-D-Glucose 6-phosphate + NADP+ <=> D-Glucono-1,5-lactone 6-phosphate + NADPH + H+ (R02736, EC 1.1.1.363, 1.1.1.49). Catalysed by glucose-6-phosphate 1-dehydrogenase: zwf (HNV11_10325). Alternatively: beta-D-Glucose 6-phosphate + NAD+ <=> D-Glucono-1,5-lactone 6-phosphate + NADH + H+ (R10907, EC 1.1.1.363). Catalysed by glucose-6-phosphate 1-dehydrogenase: zwf.
2. D-Glucono-1,5-lactone 6-phosphate <=> 6-Phospho-D-gluconate. D-Glucono-1,5-lactone 6-phosphate + H2O <=> 6-Phospho-D-gluconate (R02035, EC 3.1.1.31). Catalysed by 6-phosphogluconolactonase: pgl (HNV11_10335); 6-phosphogluconolactonase: HNV11_21535.
3. 6-Phospho-D-gluconate <=> D-Ribulose 5-phosphate. 6-Phospho-D-gluconate + NADP+ <=> D-Ribulose 5-phosphate + CO2 + NADPH + H+ (R01528, EC 1.1.1.44). Catalysed by 6-phosphogluconate dehydrogenase: gnd (HNV11_02960). Alternatively: 6-Phospho-D-gluconate + NAD+ <=> D-Ribulose 5-phosphate + CO2 + NADH + H+ (R10221, EC 1.1.1.343). Catalysed by 6-phosphogluconate dehydrogenase: gnd.
4. D-Ribulose 5-phosphate <=> D-Xylulose 5-phosphate (R01529, EC 5.1.3.1). Catalysed by ribulose-phosphate 3-epimerase: HNV11_15210.
5. From the product of step 3: D-Ribulose 5-phosphate <=> D-Ribose 5-phosphate. D-Ribose 5-phosphate <=> D-Ribulose 5-phosphate (R01056, EC 5.3.1.6). Catalysed by ribose 5-phosphate isomerase B: rpiB (HNV11_10320), rpiB (HNV11_14110).
6. D-Ribose 5-phosphate + D-Xylulose 5-phosphate <=> Sedoheptulose 7-phosphate + D-Glyceraldehyde 3-phosphate. Sedoheptulose 7-phosphate + D-Glyceraldehyde 3-phosphate <=> D-Ribose 5-phosphate + D-Xylulose 5-phosphate (R01641, EC 2.2.1.1). Catalysed by transketolase: HNV11_10000, HNV11_10015, HNV11_18850, HNV11_18855, tkt (HNV11_20165).
7. Sedoheptulose 7-phosphate + D-Glyceraldehyde 3-phosphate <=> D-Erythrose 4-phosphate + D-Fructose 6-phosphate (R08575, EC 2.2.1.2). Catalysed by transaldolase: fsa (HNV11_06030), tal (HNV11_20160).
8. D-Erythrose 4-phosphate + D-Xylulose 5-phosphate <=> D-Fructose 6-phosphate + D-Glyceraldehyde 3-phosphate. D-Fructose 6-phosphate + D-Glyceraldehyde 3-phosphate <=> D-Erythrose 4-phosphate + D-Xylulose 5-phosphate (R01067, EC 2.2.1.1). Catalysed by transketolase: HNV11_10000, HNV11_10015, HNV11_18850, HNV11_18855, tkt.
9. D-Fructose 6-phosphate <=> alpha-D-Glucose 6-phosphate. alpha-D-Glucose 6-phosphate <=> D-Fructose 6-phosphate (R13199, EC 5.3.1.9). Catalysed by glucose-6-phosphate isomerase: pgi (HNV11_15585).
10. alpha-D-Glucose 6-phosphate <=> beta-D-Glucose 6-phosphate (R02739, EC 5.3.1.9). Catalysed by glucose-6-phosphate isomerase: pgi.

[Galacturonate degradation, bacteria, galacturonate => pyruvate + glyceraldehyde-3P (module M00631, complete in this genome)]
1. D-Galacturonate <=> D-Tagaturonate (R01983, EC 5.3.1.12). Catalysed by glucuronate isomerase: uxaC (HNV11_16270).
2. D-Tagaturonate <=> D-Altronate. D-Altronate + NAD+ <=> D-Tagaturonate + NADH + H+ (R02555, EC 1.1.1.58). Catalysed by tagaturonate reductase: HNV11_04925, HNV11_20565.
3. D-Altronate <=> 2-Dehydro-3-deoxy-D-gluconate. D-Altronate <=> 2-Dehydro-3-deoxy-D-gluconate + H2O (R01540, EC 4.2.1.7). Catalysed by altronate hydrolase: HNV11_04410.
4. 2-Dehydro-3-deoxy-D-gluconate <=> 2-Dehydro-3-deoxy-6-phospho-D-gluconate. ATP + 2-Dehydro-3-deoxy-D-gluconate <=> ADP + 2-Dehydro-3-deoxy-6-phospho-D-gluconate (R01541, EC 2.7.1.45). Catalysed by 2-dehydro-3-deoxygluconokinase: HNV11_04935, HNV11_13695.
5. 2-Dehydro-3-deoxy-6-phospho-D-gluconate <=> Pyruvate + D-Glyceraldehyde 3-phosphate. 2-Dehydro-3-deoxy-6-phospho-D-gluconate <=> D-Glyceraldehyde 3-phosphate + Pyruvate (R05605, EC 4.1.2.14). Catalysed by 2-dehydro-3-deoxyphosphogluconate aldolase / (4S)-4-hydroxy-2-oxoglutarate aldolase: HNV11_04930, HNV11_16605.

[Reductive pentose phosphate cycle (Calvin cycle) (module M00165, partly present)]
1. CO2 + D-Ribulose 1,5-bisphosphate <=> 3-Phospho-D-glycerate. Reaction R00024.
2. 3-Phospho-D-glycerate <=> 3-Phospho-D-glyceroyl phosphate. ATP + 3-Phospho-D-glycerate <=> ADP + 3-Phospho-D-glyceroyl phosphate (R01512, EC 2.7.2.3). Catalysed by phosphoglycerate kinase: HNV11_05840.
3. 3-Phospho-D-glyceroyl phosphate <=> D-Glyceraldehyde 3-phosphate. D-Glyceraldehyde 3-phosphate + Orthophosphate + NAD+ <=> 3-Phospho-D-glyceroyl phosphate + NADH + H+ (R01061, EC 1.2.1.12). Catalysed by glyceraldehyde 3-phosphate dehydrogenase (phosphorylating): gap (HNV11_12070).
4. D-Glyceraldehyde 3-phosphate <=> Glycerone phosphate (R01015, EC 5.3.1.1). Catalysed by triosephosphate isomerase (TIM): HNV11_21605.
5. D-Glyceraldehyde 3-phosphate + Glycerone phosphate <=> D-Fructose 1,6-bisphosphate. D-Fructose 1,6-bisphosphate <=> Glycerone phosphate + D-Glyceraldehyde 3-phosphate (R01068, EC 4.1.2.13). Catalysed by fructose-bisphosphate aldolase, class II: fbaA (HNV11_06680).
6. D-Fructose 1,6-bisphosphate <=> D-Fructose 6-phosphate. D-Fructose 1,6-bisphosphate + H2O <=> D-Fructose 6-phosphate + Orthophosphate (R00762, EC 3.1.3.11). Catalysed by fructose-1,6-bisphosphatase I: fbp (HNV11_13705).
7. D-Fructose 6-phosphate + D-Glyceraldehyde 3-phosphate <=> D-Erythrose 4-phosphate + D-Xylulose 5-phosphate. Reaction R01067 (HNV11_10000, HNV11_10015, HNV11_18850, HNV11_18855, tkt), as in step 8 of module M00004.
8. D-Erythrose 4-phosphate + Glycerone phosphate <=> Sedoheptulose 1,7-bisphosphate. Sedoheptulose 1,7-bisphosphate <=> Glycerone phosphate + D-Erythrose 4-phosphate (R01829, EC 4.1.2.13). Catalysed by fructose-bisphosphate aldolase, class II: fbaA.
9. From the product of step 7: D-Erythrose 4-phosphate + D-Fructose 6-phosphate <=> Sedoheptulose 7-phosphate + D-Glyceraldehyde 3-phosphate. Reaction R08575 (fsa, tal), as in step 7 of module M00004.
10. From the product of step 8: Sedoheptulose 1,7-bisphosphate <=> Sedoheptulose 7-phosphate. Reaction R01845.
11. Sedoheptulose 7-phosphate + D-Glyceraldehyde 3-phosphate <=> D-Ribose 5-phosphate + D-Xylulose 5-phosphate. Reaction R01641 (HNV11_10000, HNV11_10015, HNV11_18850, HNV11_18855, tkt), as in step 6 of module M00004.
12. D-Ribose 5-phosphate <=> D-Ribulose 5-phosphate. Reaction R01056 (rpiB), as in step 5 of module M00004.
13. From the product of step 11: D-Xylulose 5-phosphate <=> D-Ribulose 5-phosphate. Reaction R01529 (HNV11_15210), as in step 4 of module M00004.
14. D-Ribulose 5-phosphate <=> D-Ribulose 1,5-bisphosphate. Reaction R01523.

[Reductive citrate cycle (Arnon-Buchanan cycle) (module M00173, partly present)]
1. Acetyl-CoA <=> Pyruvate. Reaction R01196 or R10866.
2. Pyruvate <=> Phosphoenolpyruvate. Reaction R00199 or R00206.
3. Phosphoenolpyruvate <=> Oxaloacetate. Reaction R00345.
Alternative to steps 2-3: Pyruvate <=> Oxaloacetate. ATP + Pyruvate + HCO3- <=> ADP + Orthophosphate + Oxaloacetate (R00344, EC 6.4.1.1). Catalysed by pyruvate carboxylase: HNV11_19990.
4. Oxaloacetate <=> (S)-Malate. (S)-Malate + NAD+ <=> Oxaloacetate + NADH + H+ (R00342, EC 1.1.1.37). Catalysed by malate dehydrogenase: mdh (HNV11_02890).
5. (S)-Malate <=> Fumarate. (S)-Malate <=> Fumarate + H2O (R01082, EC 4.2.1.2). Catalysed by fumarate hydratase, class II: fumC (HNV11_10350).
6. Fumarate <=> Succinate. Quinone + Succinate <=> Hydroquinone + Fumarate (R02164, EC 1.3.5.1). Catalysed by succinate dehydrogenase flavoprotein subunit: HNV11_20790; succinate dehydrogenase iron-sulfur subunit: HNV11_20785; succinate dehydrogenase cytochrome b subunit: HNV11_20795.
7. Succinate <=> Succinyl-CoA. ATP + Succinate + CoA <=> ADP + Orthophosphate + Succinyl-CoA (R00405, EC 6.2.1.5). Catalysed by succinyl-CoA synthetase alpha subunit: sucD (HNV11_05625); succinyl-CoA synthetase beta subunit: sucC (HNV11_10040).
8. Succinyl-CoA <=> 2-Oxoglutarate. Reaction R01197.
9. 2-Oxoglutarate <=> Isocitrate. Isocitrate + NADP+ <=> 2-Oxoglutarate + CO2 + NADPH + H+ (R00267, EC 1.1.1.42). Catalysed by isocitrate dehydrogenase: HNV11_18480.
10. Isocitrate <=> cis-Aconitate. Isocitrate <=> cis-Aconitate + H2O (R01900, EC 4.2.1.3). Catalysed by aconitate hydratase: HNV11_12970.
11. cis-Aconitate <=> Citrate. Citrate <=> cis-Aconitate + H2O (R01325, EC 4.2.1.3). Catalysed by aconitate hydratase: HNV11_12970.
12. Citrate <=> (3S)-Citryl-CoA. Reaction R01322.
13. (3S)-Citryl-CoA <=> Oxaloacetate + Acetyl-CoA. Reaction R00354.

[Methylcitrate cycle (module M00982, partly present)]
1. Oxaloacetate + Propanoyl-CoA <=> 2-Methylcitrate. Reaction R00931.
2. 2-Methylcitrate <=> 2-Methyl-trans-aconitate. Reaction R11263.
3. 2-Methyl-trans-aconitate <=> (Z)-But-2-ene-1,2,3-tricarboxylate. Reaction R11264.
4. (Z)-But-2-ene-1,2,3-tricarboxylate <=> (2S,3R)-3-Hydroxybutane-1,2,3-tricarboxylate. (2S,3R)-3-Hydroxybutane-1,2,3-tricarboxylate <=> (Z)-But-2-ene-1,2,3-tricarboxylate + H2O (R04425, EC 4.2.1.99). Catalysed by aconitate hydratase A / 2-methylisocitrate dehydratase: HNV11_12970.
5. (2S,3R)-3-Hydroxybutane-1,2,3-tricarboxylate <=> Succinate. Reaction R00409.
6. Succinate <=> Fumarate. Reaction R02164 (HNV11_20790, HNV11_20785, HNV11_20795), as in step 6 of module M00173.
7. Fumarate <=> (S)-Malate. Reaction R01082 (fumC), as in step 5 of module M00173.
8. (S)-Malate <=> Oxaloacetate. Reaction R00342 (mdh), as in step 4 of module M00173. Alternatively: (S)-Malate + Quinone <=> Oxaloacetate + Hydroquinone (R00361, EC 1.1.5.4). Catalysed by malate dehydrogenase (quinone): HNV11_10570.

[Coenzyme M biosynthesis (module M00358, partly present)]
1. Phosphoenolpyruvate <=> (2R)-O-Phospho-3-sulfolactate. (2R)-O-Phospho-3-sulfolactate <=> Sulfite + Phosphoenolpyruvate (R07476, EC 4.4.1.19). Catalysed by phosphosulfolactate synthase: HNV11_10215.
2. (2R)-O-Phospho-3-sulfolactate <=> (2R)-3-Sulfolactate. (2R)-O-Phospho-3-sulfolactate + H2O <=> (2R)-3-Sulfolactate + Orthophosphate (R05789, EC 3.1.3.71). Catalysed by 2-phosphosulfolactate phosphatase: HNV11_03135.
3. (2R)-3-Sulfolactate <=> 3-Sulfopyruvate. (2R)-3-Sulfolactate + NAD+ <=> 3-Sulfopyruvate + NADH + H+ (R07136, EC 1.1.1.37). Catalysed by malate dehydrogenase: mdh.
4. 3-Sulfopyruvate <=> Sulfoacetaldehyde. Reaction R05774.
5. Sulfoacetaldehyde <=> Coenzyme M. Reaction R09153.

[Assimilatory sulfate reduction, sulfate => H2S (module M00176, partly present)]
1. Sulfate <=> Adenylyl sulfate. ATP + Sulfate <=> Diphosphate + Adenylyl sulfate (R00529, EC 2.7.7.4). Catalysed by sulfate adenylyltransferase subunit 1: HNV11_13115; sulfate adenylyltransferase subunit 2: cysD (HNV11_13100).
2. Adenylyl sulfate <=> 3'-Phosphoadenylyl sulfate. Reaction R00509.
3. 3'-Phosphoadenylyl sulfate <=> Sulfite. Thioredoxin + 3'-Phosphoadenylyl sulfate <=> Thioredoxin disulfide + Sulfite + Adenosine 3',5'-bisphosphate (R02021, EC 1.8.4.8). Catalysed by phosphoadenosine phosphosulfate reductase: HNV11_13095.
4. Sulfite <=> Hydrogen sulfide. Hydrogen sulfide + 6 Oxidized ferredoxin + 3 H2O <=> Sulfite + 6 Reduced ferredoxin + 6 H+ (R00859, EC 1.8.7.1). Catalysed by sulfite reductase (ferredoxin): HNV11_13120.

[Assimilatory nitrate reduction, nitrate => ammonia (module M00531, partly present)]
1. Nitrate <=> Nitrite. Nitrite + H2O + 2 Oxidized ferredoxin <=> Nitrate + 2 Reduced ferredoxin (R00791, EC 1.7.7.2). Catalysed by ferredoxin-nitrate reductase: HNV11_21760.
2. Nitrite <=> Ammonia. Ammonia + 3 NAD+ + 2 H2O <=> Nitrite + 3 NADH + 3 H+ (R00787, EC 1.7.1.15). Catalysed by nitrite reductase (NADH) large subunit: nirB (HNV11_21735); nitrite reductase (NADH) small subunit: nirD (HNV11_21740).

[Further reactions]
Acetyl-CoA <=> Malonyl-CoA. ATP + Acetyl-CoA + HCO3- <=> ADP + Orthophosphate + Malonyl-CoA (R00742, EC 6.4.1.2). Catalysed by acetyl-CoA carboxylase, biotin carboxylase subunit: accC (HNV11_21690); acetyl-CoA carboxylase carboxyl transferase subunit alpha: HNV11_08525; acetyl-CoA carboxylase carboxyl transferase subunit beta: HNV11_01375; acetyl-CoA carboxylase biotin carboxyl carrier protein: accB (HNV11_21685).
3-Hydroxypropionyl-CoA <=> Propenoyl-CoA. 3-Hydroxypropionyl-CoA <=> Propenoyl-CoA + H2O (R03045, EC 4.2.1.17). Catalysed by 3-hydroxyacyl-CoA dehydrogenase / enoyl-CoA hydratase / 3-hydroxybutyryl-CoA epimerase: HNV11_01970.
Propanoyl-CoA <=> (S)-Methylmalonyl-CoA. ATP + Propanoyl-CoA + HCO3- <=> ADP + Orthophosphate + (S)-Methylmalonyl-CoA (R01859, EC 6.4.1.3). Catalysed by propionyl-CoA carboxylase beta subunit: HNV11_13425.
(S)-Methylmalonyl-CoA <=> (R)-Methylmalonyl-CoA. (R)-Methylmalonyl-CoA <=> (S)-Methylmalonyl-CoA (R02765, EC 5.1.99.1). Catalysed by methylmalonyl-CoA/ethylmalonyl-CoA epimerase: mce (HNV11_03760).
(R)-Methylmalonyl-CoA <=> Succinyl-CoA (R00833, EC 5.4.99.2). Catalysed by methylmalonyl-CoA mutase: scpA (HNV11_02985), HNV11_02995.
Crotonoyl-CoA <=> (S)-3-Hydroxybutanoyl-CoA. (S)-3-Hydroxybutanoyl-CoA <=> Crotonoyl-CoA + H2O (R03026, EC 4.2.1.17). Catalysed by 3-hydroxyacyl-CoA dehydrogenase / enoyl-CoA hydratase / 3-hydroxybutyryl-CoA epimerase: HNV11_01970.
(S)-3-Hydroxybutanoyl-CoA <=> Acetoacetyl-CoA. (S)-3-Hydroxybutanoyl-CoA + NAD+ <=> Acetoacetyl-CoA + NADH + H+ (R01975, EC 1.1.1.35). Catalysed by 3-hydroxyacyl-CoA dehydrogenase / enoyl-CoA hydratase / 3-hydroxybutyryl-CoA epimerase: HNV11_01970; 3-hydroxyacyl-CoA dehydrogenase: HNV11_01060.
Acetoacetyl-CoA <=> Acetyl-CoA. 2 Acetyl-CoA <=> CoA + Acetoacetyl-CoA (R00238, EC 2.3.1.16, 2.3.1.9). Catalysed by acetyl-CoA C-acetyltransferase: HNV11_01965, HNV11_16000; acetyl-CoA acyltransferase: HNV11_21065.
Catechol <=> 2-Hydroxymuconate semialdehyde. Catechol + Oxygen <=> 2-Hydroxymuconate semialdehyde (R00816, EC 1.13.11.2). Catalysed by catechol 2,3-dioxygenase: HNV11_21515.
4-Methylcatechol <=> 2-Hydroxy-5-methyl-cis,cis-muconic semialdehyde. 4-Methylcatechol + Oxygen <=> 2-Hydroxy-5-methyl-cis,cis-muconic semialdehyde (R05295, EC 1.13.11.2). Catalysed by catechol 2,3-dioxygenase: HNV11_21515.
(2S)-Ethylmalonyl-CoA <=> (2R)-Ethylmalonyl-CoA (R09979, EC 5.1.99.1). Catalysed by methylmalonyl-CoA/ethylmalonyl-CoA epimerase: mce.
Oxaloacetate + Acetyl-CoA <=> Citrate. Citrate + CoA <=> Acetyl-CoA + H2O + Oxaloacetate (R00351, EC 2.3.3.1). Catalysed by citrate synthase: HNV11_19430.
Isocitrate <=> Oxalosuccinate. Isocitrate + NADP+ <=> Oxalosuccinate + NADPH + H+ (R01899, EC 1.1.1.42). Catalysed by isocitrate dehydrogenase: HNV11_18480.
Oxalosuccinate <=> 2-Oxoglutarate. Oxalosuccinate <=> 2-Oxoglutarate + CO2 (R00268, EC 1.1.1.42). Catalysed by isocitrate dehydrogenase: HNV11_18480.
2-Oxoglutarate <=> L-Glutamate. L-Glutamate + NADP+ + H2O <=> 2-Oxoglutarate + Ammonia + NADPH + H+ (R00248, EC 1.4.1.13). Catalysed by glutamate synthase (NADPH) small chain: HNV11_14555.
5-Oxopentanoate <=> Glutarate. 5-Oxopentanoate + NAD+ + H2O <=> Glutarate + NADH + H+ (R02401, EC 1.2.1.20). Catalysed by succinate-semialdehyde dehydrogenase / glutarate-semialdehyde dehydrogenase: HNV11_03100.
(S)-2-Hydroxyglutarate <=> 2-Oxoglutarate. (S)-2-Hydroxyglutarate + Quinone <=> 2-Oxoglutarate + Hydroquinone (R12217, EC 1.1.5.13). Catalysed by (S)-2-hydroxyglutarate dehydrogenase: lhgO (HNV11_21720).
Glutaryl-CoA <=> Crotonoyl-CoA. Glutaryl-CoA + Electron-transferring flavoprotein <=> Crotonoyl-CoA + Reduced electron-transferring flavoprotein + CO2 (R02488, EC 1.3.8.6). Catalysed by glutaryl-CoA dehydrogenase: HNV11_12250.
L-2-Aminoadipate 6-semialdehyde <=> L-2-Aminoadipate (R13037). Catalysed by L-aminoadipate-semialdehyde dehydrogenase: HNV11_05995.
Glycine <=> L-Serine. 5,10-Methylenetetrahydrofolate + Glycine + H2O <=> Tetrahydrofolate + L-Serine (R00945, EC 2.1.2.1). Catalysed by glycine hydroxymethyltransferase: HNV11_20465.
Hydroxypyruvate <=> D-Glycerate. D-Glycerate + NAD+ <=> Hydroxypyruvate + NADH + H+ (R01388, EC 1.1.1.29). Catalysed by glycerate dehydrogenase: HNV11_22235.
D-Glycerate <=> 2-Phospho-D-glycerate. D-Glycerate + ATP <=> 2-Phospho-D-glycerate + ADP (R08572, EC 2.7.1.165). Catalysed by glycerate 2-kinase: HNV11_16250.
2-Phospho-D-glycerate <=> Phosphoenolpyruvate. 2-Phospho-D-glycerate <=> Phosphoenolpyruvate + H2O (R00658, EC 4.2.1.11). Catalysed by enolase 1/2/3: eno (HNV11_03790).
2-(1,2-Epoxy-1,2-dihydrophenyl)acetyl-CoA <=> 2-Oxepin-2(3H)-ylideneacetyl-CoA (R09837, EC 5.3.3.18). Catalysed by 2-(1,2-epoxy-1,2-dihydrophenyl)acetyl-CoA isomerase: HNV11_07440.
3-Oxo-5,6-dehydrosuberyl-CoA <=> 5-Carboxy-2-pentenoyl-CoA. 3-Oxo-5,6-dehydrosuberyl-CoA + CoA <=> 5-Carboxy-2-pentenoyl-CoA + Acetyl-CoA (R09839, EC 2.3.1.223). Catalysed by 2-(1,2-epoxy-1,2-dihydrophenyl)acetyl-CoA isomerase: HNV11_07440.
5-Carboxy-2-pentenoyl-CoA <=> (3S)-3-Hydroxyadipyl-CoA. 5-Carboxy-2-pentenoyl-CoA + H2O <=> (3S)-3-Hydroxyadipyl-CoA (R06942, EC 4.2.1.17). Catalysed by 3-hydroxyacyl-CoA dehydrogenase / enoyl-CoA hydratase / 3-hydroxybutyryl-CoA epimerase: HNV11_01970.
(3S)-3-Hydroxyadipyl-CoA <=> 3-Oxoadipyl-CoA. (3S)-3-Hydroxyadipyl-CoA + NAD+ <=> 3-Oxoadipyl-CoA + NADH + H+ (R06941, EC 1.1.1.35). Catalysed by 3-hydroxyacyl-CoA dehydrogenase / enoyl-CoA hydratase / 3-hydroxybutyryl-CoA epimerase: HNV11_01970.
3-Oxoadipyl-CoA <=> Succinyl-CoA. Succinyl-CoA + Acetyl-CoA <=> CoA + 3-Oxoadipyl-CoA (R00829, EC 2.3.1.16). Catalysed by acetyl-CoA acyltransferase: HNV11_21065.
Coenzyme M 7-mercaptoheptanoylthreonine-phosphate heterodisulfide <=> Coenzyme B + Coenzyme M. Coenzyme M 7-mercaptoheptanoylthreonine-phosphate heterodisulfide + Dihydromethanophenazine <=> Coenzyme B + Coenzyme M + Methanophenazine (R04540, EC 1.8.98.1). Catalysed by heterodisulfide reductase subunit D: HNV11_22985.
Acetate <=> Acetyl-CoA. ATP + Acetate + CoA <=> AMP + Diphosphate + Acetyl-CoA (R00235, EC 6.2.1.1). Catalysed by acetyl-CoA synthetase: acs (HNV11_09050).
10-Formyltetrahydrofolate <=> 5,10-Methenyltetrahydrofolate. 5,10-Methenyltetrahydrofolate + H2O <=> 10-Formyltetrahydrofolate + H+ (R01655, EC 3.5.4.9). Catalysed by methylenetetrahydrofolate dehydrogenase (NADP+) / methenyltetrahydrofolate cyclohydrolase: HNV11_14190.
5,10-Methenyltetrahydrofolate <=> 5,10-Methylenetetrahydrofolate. 5,10-Methylenetetrahydrofolate + NADP+ <=> 5,10-Methenyltetrahydrofolate + NADPH (R01220, EC 1.5.1.5). Catalysed by methylenetetrahydrofolate dehydrogenase (NADP+) / methenyltetrahydrofolate cyclohydrolase: HNV11_14190.
5,10-Methylenetetrahydrofolate <=> 5-Methyltetrahydrofolate. 5-Methyltetrahydrofolate + NAD+ <=> 5,10-Methylenetetrahydrofolate + NADH + H+ (R07168, EC 1.5.1.54). Catalysed by methylenetetrahydrofolate reductase (NADH): metF (HNV11_14860).
D-Galactonate <=> 2-Dehydro-3-deoxy-D-galactonate. D-Galactonate <=> 2-Dehydro-3-deoxy-D-galactonate + H2O (R03033, EC 4.2.1.6). Catalysed by galactonate dehydratase: HNV11_08630, dgoD (HNV11_16635), HNV11_16655.
L-Aspartate <=> 4-Phospho-L-aspartate. ATP + L-Aspartate <=> ADP + 4-Phospho-L-aspartate (R00480, EC 2.7.2.4). Catalysed by aspartate kinase: HNV11_21260, HNV11_22645; bifunctional aspartokinase / homoserine dehydrogenase 1: thrA (HNV11_19285).
4-Phospho-L-aspartate <=> L-Aspartate 4-semialdehyde. L-Aspartate 4-semialdehyde + Orthophosphate + NADP+ <=> 4-Phospho-L-aspartate + NADPH + H+ (R02291, EC 1.2.1.11). Catalysed by aspartate-semialdehyde dehydrogenase: HNV11_22145.
L-Xylulose 5-phosphate <=> L-Ribulose 5-phosphate. L-Ribulose 5-phosphate <=> L-Xylulose 5-phosphate (R03244, EC 5.1.3.22). Catalysed by L-ribulose-5-phosphate 3-epimerase: HNV11_23300.
L-Ribulose 5-phosphate <=> D-Xylulose 5-phosphate (R05850, EC 5.1.3.4). Catalysed by L-ribulose-5-phosphate 4-epimerase: HNV11_18305.
D-Fructose 6-phosphate <=> D-Fructose 1,6-bisphosphate. ATP + D-Fructose 6-phosphate <=> ADP + D-Fructose 1,6-bisphosphate (R00756, EC 2.7.1.11). Catalysed by 6-phosphofructokinase 1: pfkA (HNV11_17785).
Oxaloacetate <=> Phosphoenolpyruvate. ATP + Oxaloacetate <=> ADP + Phosphoenolpyruvate + CO2 (R00341, EC 4.1.1.49). Catalysed by phosphoenolpyruvate carboxykinase (ATP): pckA (HNV11_14965).
(S)-Malate <=> Pyruvate + CO2. (S)-Malate + NADP+ <=> Pyruvate + CO2 + NADPH + H+ (R00216, EC 1.1.1.40). Catalysed by malate dehydrogenase (oxaloacetate-decarboxylating)(NADP+): HNV11_14900.
2-Oxo-2,3-dihydrofuran-5-acetate <=> 3-Oxoadipate. 2-Oxo-2,3-dihydrofuran-5-acetate + H2O <=> 3-Oxoadipate (R02991, EC 3.1.1.24). Catalysed by 3-oxoadipate enol-lactonase: HNV11_19405.
Thiosulfate <=> Tetrathionate. 2 Thiosulfate + Decylubiquinone <=> Tetrathionate + Decylubiquinol (R07177, EC 1.8.5.2). Catalysed by thiosulfate dehydrogenase (quinone) large subunit: HNV11_03185.
Acetaldehyde <=> Acetate. Acetaldehyde + NAD+ + H2O <=> Acetate + NADH + H+ (R00710, EC 1.2.1.3). Catalysed by aldehyde dehydrogenase (NAD+): HNV11_13980.
Acetaldehyde <=> Acetate. Acetaldehyde + NADP+ + H2O <=> Acetate + NADPH + H+ (R00711, EC 1.2.1.-). Catalysed by aldehyde dehydrogenase: HNV11_14575.
Glycolate <=> Glyoxylate. Glycolate + NAD+ <=> Glyoxylate + NADH + H+ (R00717, EC 1.1.1.29). Catalysed by glycerate dehydrogenase: HNV11_22235.
Fumarate + Acetoacetate <=> 4-Fumarylacetoacetate. Acetoacetate + Fumarate <=> 4-Fumarylacetoacetate + H2O (R01364, EC 3.7.1.2). Catalysed by fumarylacetoacetase: fahA (HNV11_19385).
Pyruvate <=> Phosphoenolpyruvate. ATP + Pyruvate <=> ADP + Phosphoenolpyruvate (R00200, EC 2.7.1.40). Catalysed by pyruvate kinase: pyk (HNV11_18145).
Pyruvate <=> Acetyl-CoA. Pyruvate + CoA + NAD+ <=> Acetyl-CoA + CO2 + NADH + H+ (R00209, EC 1.2.1.104). Catalysed by pyruvate dehydrogenase E1 component subunit alpha: pdhA (HNV11_23180); pyruvate dehydrogenase E1 component subunit beta: HNV11_23570; dihydrolipoyl dehydrogenase: lpdA (HNV11_03360), lpdA (HNV11_21285); pyruvate dehydrogenase E2 component (dihydrolipoyllysine-residue acetyltransferase): HNV11_09275.
Pyruvate + Succinate semialdehyde <=> 2,4-Dihydroxyhept-2-enedioate. Succinate semialdehyde + Pyruvate <=> 2,4-Dihydroxyhept-2-enedioate (R01647, EC 4.1.2.52). Catalysed by 4-hydroxy-2-oxoheptanedioate aldolase: HNV11_15140.
Succinate semialdehyde <=> Succinate. Succinate semialdehyde + NAD+ + H2O <=> Succinate + NADH + H+ (R00713, EC 1.2.1.16). Catalysed by succinate-semialdehyde dehydrogenase / glutarate-semialdehyde dehydrogenase: HNV11_03100.
Succinate semialdehyde <=> Succinate. Succinate semialdehyde + NADP+ + H2O <=> Succinate + NADPH + H+ (R00714, EC 1.2.1.16, 1.2.1.79). Catalysed by succinate-semialdehyde dehydrogenase / glutarate-semialdehyde dehydrogenase: HNV11_03100.
L-Glutamate <=> L-Glutamine. 2 L-Glutamate + NADP+ <=> L-Glutamine + 2-Oxoglutarate + NADPH + H+ (R00114, EC 1.4.1.13). Catalysed by glutamate synthase (NADPH) small chain: HNV11_14555.
2-Oxoglutarate <=> Succinyl-CoA. 2-Oxoglutarate + CoA + NAD+ <=> Succinyl-CoA + CO2 + NADH + H+ (R08549, EC 1.2.1.105). Catalysed by 2-oxoglutarate dehydrogenase E1 component: HNV11_03765; dihydrolipoyl dehydrogenase: lpdA; 2-oxoglutarate dehydrogenase E2 component (dihydrolipoamide succinyltransferase): odhB (HNV11_03770), HNV11_10120.
L-Glutamate <=> L-Glutamyl-tRNA(Glu). tRNA(Glu) + L-Glutamate + ATP <=> L-Glutamyl-tRNA(Glu) + Diphosphate + AMP (R05578, EC 6.1.1.17). Catalysed by glutamyl-tRNA synthetase: HNV11_01795.
L-Glutamyl-tRNA(Glu) <=> (S)-4-Amino-5-oxopentanoate. L-Glutamyl-tRNA(Glu) + NADPH + H+ <=> (S)-4-Amino-5-oxopentanoate + tRNA(Glu) + NADP+ (R04109, EC 1.2.1.70). Catalysed by glutamyl-tRNA reductase: HNV11_02240.
(S)-4-Amino-5-oxopentanoate <=> 5-Aminolevulinate. 5-Aminolevulinate <=> (S)-4-Amino-5-oxopentanoate (R02272, EC 5.4.3.8). Catalysed by glutamate-1-semialdehyde 2,1-aminomutase: hemL (HNV11_10840).
5-Aminolevulinate <=> Porphobilinogen. 2 5-Aminolevulinate <=> Porphobilinogen + 2 H2O (R00036, EC 4.2.1.24). Catalysed by porphobilinogen synthase: hemB (HNV11_22170).
Porphobilinogen <=> Hydroxymethylbilane. 4 Porphobilinogen + H2O <=> Hydroxymethylbilane + 4 Ammonia (R00084, EC 2.5.1.61). Catalysed by hydroxymethylbilane synthase: hemC (HNV11_02680).
Hydroxymethylbilane <=> Uroporphyrinogen III. Hydroxymethylbilane <=> Uroporphyrinogen III + H2O (R03165, EC 4.2.1.75). Catalysed by uroporphyrinogen-III synthase: HNV11_05635.
